bin_015 (David-Lee86/min-com-choc): (Kdo)2-lipid A biosynthesis (P. putida)
Organism: an organism or community that the file does not name
5 reactions and 1 gene.

1. RXN-20792
   a dodecanoyl-[acp] + α-Kdo-(2->4)-α-Kdo-(2->6)-lipid IVA (P. putida) -> α-Kdo-(2->4)-α-Kdo-(2->6)-(lauroyl)-lipid IVA (P. putida) + a soluble [acyl-carrier protein]  (cytosol)
   Genes: bin_015_contig15_73723_74634_+

2. RXN-20793
   a dodecanoyl-[acp] + α-Kdo-(2->4)-α-Kdo-(2->6)-(lauroyl)-lipid IVA (P. putida) -> α-Kdo-(2->4)-α-Kdo-(2->6)-lipid A form C (P. putida) + a soluble [acyl-carrier protein]  (cytosol)

3. RXN-20794
   α-Kdo-(2->4)-α-Kdo-(2->6)-lipid A form C (P. putida) + H2O -> α-Kdo-(2->4)-α-Kdo-(2->6)-lipid A form D (P. putida) + (3R)-3-hydroxydecanoate + H+  (cytosol)

4. LpxO
   α-Kdo-(2->4)-α-Kdo-(2->6)-lipid A form C (P. putida) + 2-oxoglutarate + dioxygen -> α-Kdo-(2->4)-α-Kdo-(2->6)-lipid A form A (P. putida) + succinate + CO2  (cytosol)

5. RXN-20796
   α-Kdo-(2->4)-α-Kdo-(2->6)-lipid A form A (P. putida) + H2O -> α-Kdo-(2->4)-α-Kdo-(2->6)-lipid A form B (P. putida) + (3R)-3-hydroxydecanoate + H+  (cytosol)